CoA synthesis in Listeria monocytogenes
Subsystem of Listeria_monocytogenes_Finland_1988 (opencobra/cobratoolbox), a genome-scale metabolic model of Listeria monocytogenes. It holds 10 reactions and 10 genes.

1. acyl-carrier protein synthase, EC 2.7.8.7
   CoA + apoprotein -> H+ + acyl carrier protein + adenosine 3',5'-bismonophosphate(4-)  (cytosol)
   Genes: 393127.9.peg.895

2. 3-methyl-2-oxobutanoate hydroxymethyltransferase, EC 2.1.2.11
   H2O + 3-methyl-2-oxobutanoate + 5,10-Methylenetetrahydrofolate -> 5,6,7,8-Tetrahydrofolate + 2-Dehydropantoate  (cytosol)
   Genes: 393127.9.peg.1919

3. 2 dehydropantoate 2 reductase
   H+ + NADPH + 2-Dehydropantoate <-> NADP+ + (R)-Pantoate  (cytosol)
   Genes: 393127.9.peg.2067 or 393127.9.peg.2006

4. pantothenate synthase, EC 6.3.2.1
   ATP + beta-alanine + (R)-Pantoate -> H+ + AMP + Diphosphate + (R)-Pantothenate  (cytosol)
   Genes: 393127.9.peg.1918

5. pantothenate kinase, EC 2.7.1.33
   ATP + (R)-Pantothenate -> H+ + ADP + D-4'-Phosphopantothenate  (cytosol)
   Genes: 393127.9.peg.232 or 393127.9.peg.934

6. phosphopantothenate-cysteine ligase, EC 6.3.2, 6.3.2.5
   ATP + L-cysteine + D-4'-Phosphopantothenate -> H+ + AMP + Diphosphate + N-((R)-4-Phosphopantothenoyl)-L-cysteine  (cytosol)
   Genes: 393127.9.peg.1842

7. phosphopantothenoylcysteine decarboxylase, EC 4.1.1.36
   H+ + N-((R)-4-Phosphopantothenoyl)-L-cysteine -> CO2 + Pantetheine 4'-phosphate  (cytosol)
   Genes: 393127.9.peg.1842 and 393127.9.peg.1842

8. Phosphopantetheine adenylyltransferase (EC 2.7.7.3)
   H+ + ATP + Pantetheine 4'-phosphate -> Diphosphate + Dephospho-CoA  (cytosol)
   Genes: 393127.9.peg.2073

9. dephospho-CoA kinase, EC 2.7.1.24
   ATP + Dephospho-CoA -> H+ + CoA + ADP  (cytosol)
   Genes: 393127.9.peg.1572

10. (R)-4-Phosphopantothenate:L-cysteine ligase EC:6.3.2.5
   CTP + L-cysteine + D-4'-Phosphopantothenate -> H+ + Diphosphate + CMP + N-((R)-4-Phosphopantothenoyl)-L-cysteine  (cytosol)
   Genes: 393127.9.peg.1842